One subsystem of AGORA2 Cutibacterium acnes HL043PA2, a genome-scale metabolic model of Cutibacterium acnes HL043PA2, version 2.01: 17 reactions and 18 genes.

- S-Adenosyl-L-methionine + zymosterol <-> S-Adenosyl-L-homocysteine + Fecosterol + H+ in the cytosol. S-Adenosyl-L-methionine:zymosterol C-methyltransferase, encoded by HMPREF9571_RS08285 or WP_002516154.1.
- S-Adenosyl-L-methionine + Cycloartenol <-> 24-Methylenecycloartanol + S-Adenosyl-L-homocysteine + H+ in the cytosol. S-Adenosyl-L-methionine: Cycloartenol Methyltransferase, encoded by HMPREF9571_RS08285 or WP_002516154.1.
- Deoxylimonate + H2O <-> Deoxylimononic acid D-ring-lactone + H+ in the cytosol. Deoxylimonate A-ring-lactonohydrolase, encoded by HMPREF9571_RS02395 or HMPREF9571_RS02390 or WP_002520207.1 or HMPREF9571_RS00350 or WP_074022619.1 or WP_002515422.1.
- gamma-Coniceine + NADPH <-> Coniine + NADP+ in the cytosol. Gamma-Coniceine reductase, encoded by WP_002520333.1.
- Caffeoyl-CoA + Pelargonidin 3,5-di-beta-D-glucoside <-> CoA + H+ + Pelargonidin 3-glucoside 5-caffeoylglucoside in the cytosol. hydroxycinnamoyl-CoA:anthocyanidin 3,5-diglucoside 5-O-glucoside-6-O-hydroxycinnamoyltransferase, encoded by HMPREF9571_RS03900 or HMPREF9571_RS09270.
- Caffeoyl-CoA + Delphinidin 3,5-diglucoside <-> CoA + Delphinidin 3-glucoside 5-caffoyl-glucoside + H+ in the cytosol. hydroxycinnamoyl-CoA:anthocyanidin 3,5-diglucoside 5-O-glucoside-6-O-hydroxycinnamoyltransferase, encoded by HMPREF9571_RS09270 or HMPREF9571_RS03900.
- 4-coumaroyl-CoA(4-) + Pelargonidin 3,5-di-beta-D-glucoside <-> Pelargonidin 3-O-beta-D-glucoside 5-O-(6-coumaroyl-beta-D-glucoside) + CoA in the cytosol. hydroxycinnamoyl-CoA:anthocyanidin 3,5-diglucoside 5-O-glucoside-6-O-hydroxycinnamoyltransferase, encoded by HMPREF9571_RS09270 or HMPREF9571_RS03900.
- 4-coumaroyl-CoA(4-) + Delphinidin 3,5-diglucoside <-> Delphinidin 3-O-beta-D-glucoside 5-O-(6-coumaroyl-beta-D-glucoside) + CoA in the cytosol. hydroxycinnamoyl-CoA:anthocyanidin 3,5-diglucoside 5-O-glucoside-6-O-hydroxycinnamoyltransferase, encoded by HMPREF9571_RS03900 or HMPREF9571_RS09270.
- Caffeoyl-CoA + Cyanin <-> Cyanidin 3-glucoside 5-caffeoylglucoside + CoA + H+ in the cytosol. hydroxycinnamoyl-CoA:anthocyanidin 3,5-diglucoside 5-O-glucoside-6-O-hydroxycinnamoyltransferase, encoded by HMPREF9571_RS09270 or HMPREF9571_RS03900.
- 4-coumaroyl-CoA(4-) + Cyanin <-> Cyanidin 3-O-beta-D-glucoside 5-O-(6-coumaroyl-beta-D-glucoside) + CoA in the cytosol. hydroxycinnamoyl-CoA:anthocyanidin 3,5-diglucoside 5-O-glucoside-6-O-hydroxycinnamoyltransferase, encoded by HMPREF9571_RS09270 or HMPREF9571_RS03900.
- 2-Hydroxydihydrodaidzein + NADP+ <-> 2-Hydroxydaidzein + H+ + NADPH in the cytosol. 2-hydroxy-2,3-dihydrodaidzein:NADP+ 2-oxidoreductase, encoded by WP_002515063.1.
- anthranilate + Malonyl-CoA <-> CoA + N-Malonylanthranilate in the cytosol. Malonyl-CoA:anthranilate N-malonyltransferase, encoded by HMPREF9571_RS02565 or WP_002515195.1.
- NAD+ + (R)-Mandelate <-> Benzoylformate + H+ + NADH in the cytosol. (R)-mandelate:NAD+ 2-oxidoreductase, encoded by WP_011183651.1 or HMPREF9571_RS10270.
- H2O + NAD+ + (R)-(+)-Citronellal <-> Citronellate + 2 H+ + NADH in the cytosol. (R)-(+)-Citronellal:NAD+ Oxidoreductase, encoded by WP_011183651.1 or HMPREF9571_RS10270.
- H2O + NAD+ + (S)-3,7-Dimethyloct-6-enal <-> Citronellate + 2 H+ + NADH in the cytosol. (S)-(-)-Citronellal:NAD+ Oxidoreductase, encoded by WP_011183651.1 or HMPREF9571_RS10270.
- Violaxanthin <-> Neoxanthin in the cytosol. violaxanthin-neoxanthin isomerase (epoxide-opening), encoded by HMPREF9571_RS10055 or WP_002517204.1.
- 9-cis-Neoxanthin <-> 9-cis-Violaxanthin in the cytosol. violaxanthin-neoxanthin isomerase (epoxide-opening), encoded by WP_002517204.1 or HMPREF9571_RS10055.

Subsystem: Flavonoid, isoflavonoid, and polyphenol metabolism